# Biosynthesis of cofactors - Streptomyces sp. TN58 (part 2 of 2)
KEGG pathway sttn01240
Organism: Streptomyces sp. TN58 (Prokaryotes > Bacteria > Actinomycetota > Streptomyces)
Derived from the reference map by orthology, which does not show that the pathway is active here.

Riboflavin biosynthesis, plants and bacteria, GTP => riboflavin/FMN/FAD (module M00125, partly present):
Step 6: 5-Amino-6-(1-D-ribitylamino)uracil + L-3,4-Dihydroxybutan-2-one 4-phosphate => 6,7-Dimethyl-8-(D-ribityl)lumazine. 5-Amino-6-(1-D-ribitylamino)uracil + L-3,4-Dihydroxybutan-2-one 4-phosphate <=> 6,7-Dimethyl-8-(D-ribityl)lumazine + 2 H2O + Orthophosphate (R04457, EC 2.5.1.78). Catalysed by 6,7-dimethyl-8-ribityllumazine synthase: BSL84_05815.
Step 7: 6,7-Dimethyl-8-(D-ribityl)lumazine => Riboflavin. 2 6,7-Dimethyl-8-(D-ribityl)lumazine <=> Riboflavin + 5-Amino-6-(1-D-ribitylamino)uracil (R00066, EC 2.5.1.9). Catalysed by riboflavin synthase: BSL84_05830.
Step 8: Riboflavin => FMN. ATP + Riboflavin <=> ADP + FMN (R00549, EC 2.7.1.26). Catalysed by riboflavin kinase / FMN adenylyltransferase: BSL84_24450.
Step 9: FMN => FAD. ATP + FMN <=> Diphosphate + FAD (R00161, EC 2.7.7.2). Catalysed by riboflavin kinase / FMN adenylyltransferase: BSL84_24450.

De novo pyrimidine biosynthesis, glutamine (+ PRPP) => UMP (module M00051, partly present):
Step 1: L-Glutamine => Carbamoyl phosphate. 2 ATP + L-Glutamine + HCO3- + H2O <=> 2 ADP + Orthophosphate + L-Glutamate + Carbamoyl phosphate (R00575, EC 6.3.5.5). Catalysed by carbamoyl-phosphate synthase large subunit: BSL84_06225; carbamoyl-phosphate synthase small subunit: BSL84_06230.
Step 2: Carbamoyl phosphate => N-Carbamoyl-L-aspartate. Carbamoyl phosphate + L-Aspartate <=> Orthophosphate + N-Carbamoyl-L-aspartate (R01397, EC 2.1.3.2). Catalysed by aspartate carbamoyltransferase catalytic subunit: BSL84_06245.
Step 3: N-Carbamoyl-L-aspartate => (S)-Dihydroorotate. (S)-Dihydroorotate + H2O <=> N-Carbamoyl-L-aspartate (R01993, EC 3.5.2.3). Catalysed by dihydroorotase: BSL84_06240.
Step 4: (S)-Dihydroorotate => Orotate. (S)-Dihydroorotate + Quinone <=> Orotate + Hydroquinone (R01868, EC 1.3.5.2). Catalysed by dihydroorotate dehydrogenase: BSL84_06220.
Step 5: Orotate + 5-Phospho-alpha-D-ribose 1-diphosphate => Orotidine 5'-phosphate. Orotidine 5'-phosphate + Diphosphate <=> Orotate + 5-Phospho-alpha-D-ribose 1-diphosphate (R01870, EC 2.4.2.10). Catalysed by orotate phosphoribosyltransferase: BSL84_16865.
Step 6: Orotidine 5'-phosphate => UMP. Orotidine 5'-phosphate <=> UMP + CO2 (R00965, EC 4.1.1.23). Catalysed by orotidine-5'-phosphate decarboxylase: BSL84_06215.

NAD biosynthesis, tryptophan => quinolinate => NAD (module M00912, partly present):
Step 1: L-Tryptophan => L-Formylkynurenine. L-Tryptophan + Oxygen <=> L-Formylkynurenine (R00678, EC 1.13.11.11). Catalysed by tryptophan 2,3-dioxygenase: BSL84_16850.
Step 2: L-Formylkynurenine => L-Kynurenine. Reaction R01959. No gene is listed for this step.
Step 3: L-Kynurenine => 3-Hydroxy-L-kynurenine. Reaction R01960. No gene is listed for this step.
Step 4: 3-Hydroxy-L-kynurenine => 3-Hydroxyanthranilate. 3-Hydroxy-L-kynurenine + H2O <=> 3-Hydroxyanthranilate + L-Alanine (R02668, EC 3.7.1.3). Catalysed by kynureninase: BSL84_16845.
Step 5: 3-Hydroxyanthranilate => 2-Amino-3-carboxymuconate semialdehyde. Reaction R02665. No gene is listed for this step.
Step 6: 2-Amino-3-carboxymuconate semialdehyde => Quinolinate. Quinolinate + H2O <=> 2-Amino-3-carboxymuconate semialdehyde (R04293). Non-enzymatic.
Step 7: Quinolinate => Nicotinate D-ribonucleotide. Reaction R03348 (BSL84_15830), as in step 3 of module M00115.
Step 8: Nicotinate D-ribonucleotide => Deamino-NAD+. Reaction R03005 (BSL84_11240), as in step 4 of module M00115.
Step 9: Deamino-NAD+ => NAD+. Reaction R00189 (BSL84_02230), as in step 5 of module M00115. Alternatively: Reaction R00257 (BSL84_10020), as in step 5 of module M00115.

Thiamine biosynthesis, prokaryotes, AIR (+ DXP/glycine) => TMP/TPP (module M00895, partly present):
Step 1: Sulfur-carrier protein => Adenylyl-[sulfur-carrier protein]. Reaction R07459. No gene is listed for this step.
Step 2: Adenylyl-[sulfur-carrier protein] => Thiocarboxy-[sulfur-carrier protein]. Reaction R07461. No gene is listed for this step.
Step 3: New starting compound: Glycine => Iminoglycine. Glycine + Oxygen <=> Iminoglycine + Hydrogen peroxide (R07463, EC 1.4.3.19). Catalysed by glycine oxidase: BSL84_09240.
Step 4: 1-Deoxy-D-xylulose 5-phosphate + Iminoglycine + Thiocarboxy-[sulfur-carrier protein] => 2-[(2R,5Z)-2-Carboxy-4-methylthiazol-5(2H)-ylidene]ethyl phosphate. 1-Deoxy-D-xylulose 5-phosphate + Iminoglycine + Thiocarboxy-[sulfur-carrier protein] <=> 2-[(2R,5Z)-2-Carboxy-4-methylthiazol-5(2H)-ylidene]ethyl phosphate + Sulfur-carrier protein + 2 H2O (R10247, EC 2.8.1.10). Catalysed by thiazole synthase: BSL84_09250.
Step 5: 2-[(2R,5Z)-2-Carboxy-4-methylthiazol-5(2H)-ylidene]ethyl phosphate => 2-(2-Carboxy-4-methylthiazol-5-yl)ethyl phosphate. Reaction R09977. No gene is listed for this step.
Step 6: New starting compound: Aminoimidazole ribotide => 4-Amino-2-methyl-5-(phosphooxymethyl)pyrimidine. Aminoimidazole ribotide + S-Adenosyl-L-methionine <=> 4-Amino-2-methyl-5-(phosphooxymethyl)pyrimidine + 5'-Deoxyadenosine + L-Methionine + Formate + CO (R03472, EC 4.1.99.17). Catalysed by phosphomethylpyrimidine synthase: BSL84_18105.
Step 7: 4-Amino-2-methyl-5-(phosphooxymethyl)pyrimidine => 4-Amino-5-hydroxymethyl-2-methylpyrimidine diphosphate. ATP + 4-Amino-2-methyl-5-(phosphooxymethyl)pyrimidine <=> ADP + 4-Amino-5-hydroxymethyl-2-methylpyrimidine diphosphate (R04509, EC 2.7.4.7). Catalysed by hydroxymethylpyrimidine/phosphomethylpyrimidine kinase: BSL84_23915.
Step 8: 4-Amino-5-hydroxymethyl-2-methylpyrimidine diphosphate + 2-(2-Carboxy-4-methylthiazol-5-yl)ethyl phosphate => Thiamin monophosphate. 4-Amino-5-hydroxymethyl-2-methylpyrimidine diphosphate + 2-(2-Carboxy-4-methylthiazol-5-yl)ethyl phosphate <=> Thiamin monophosphate + Diphosphate + CO2 (R10712, EC 2.5.1.3). Catalysed by thiamine-phosphate pyrophosphorylase: BSL84_09225.
Step 9: Thiamin monophosphate => Thiamin diphosphate. ATP + Thiamin monophosphate <=> ADP + Thiamin diphosphate (R00617, EC 2.7.4.16). Catalysed by thiamine-monophosphate kinase: BSL84_23910.

Molybdenum cofactor biosynthesis, GTP => molybdenum cofactor (module M00880, partly present):
Step 1: GTP => (8S)-3',8-Cyclo-7,8-dihydroguanosine 5'-triphosphate. GTP + S-Adenosyl-L-methionine + Reduced acceptor <=> (8S)-3',8-Cyclo-7,8-dihydroguanosine 5'-triphosphate + 5'-Deoxyadenosine + L-Methionine + Acceptor (R09394, EC 4.1.99.22). Catalysed by GTP 3',8-cyclase: BSL84_07925.
Step 2: (8S)-3',8-Cyclo-7,8-dihydroguanosine 5'-triphosphate => Precursor Z. (8S)-3',8-Cyclo-7,8-dihydroguanosine 5'-triphosphate + H2O <=> Precursor Z + Diphosphate (R11372, EC 4.6.1.17). Catalysed by cyclic pyranopterin monophosphate synthase: BSL84_13680.
Step 3: Precursor Z => Molybdopterin. Precursor Z + 2 Thiocarboxy-[sulfur-carrier protein] <=> Molybdopterin + 2 Sulfur-carrier protein (R09395, EC 2.8.1.12). Catalysed by molybdopterin synthase catalytic subunit: BSL84_22180.
Step 4: Molybdopterin => Adenylated molybdopterin. Reaction R09726. No gene is listed for this step.
Step 5: Adenylated molybdopterin => Molybdoenzyme molybdenum cofactor. Adenylated molybdopterin + Molybdate <=> Molybdoenzyme molybdenum cofactor + AMP + H2O (R09735, EC 2.10.1.1). Catalysed by molybdopterin molybdotransferase: BSL84_13685, BSL84_17545.

C1-unit interconversion, prokaryotes (module M00140, partly present):
Step 1: Tetrahydrofolate => 5,10-Methylenetetrahydrofolate. 5,10-Methylenetetrahydrofolate + Glycine + H2O <=> Tetrahydrofolate + L-Serine (R00945, EC 2.1.2.1). Catalysed by glycine hydroxymethyltransferase: glyA (BSL84_04045), glyA (BSL84_20545), BSL84_22935, BSL84_23425.
Step 2: 5,10-Methylenetetrahydrofolate <=> 5,10-Methenyltetrahydrofolate. 5,10-Methylenetetrahydrofolate + NADP+ <=> 5,10-Methenyltetrahydrofolate + NADPH (R01220, EC 1.5.1.5). Catalysed by methylenetetrahydrofolate dehydrogenase (NADP+) / methenyltetrahydrofolate cyclohydrolase: BSL84_20485, BSL84_28020.
Step 3: 5,10-Methenyltetrahydrofolate <=> 10-Formyltetrahydrofolate. 5,10-Methenyltetrahydrofolate + H2O <=> 10-Formyltetrahydrofolate + H+ (R01655, EC 3.5.4.9). Catalysed by methylenetetrahydrofolate dehydrogenase (NADP+) / methenyltetrahydrofolate cyclohydrolase: BSL84_20485, BSL84_28020.
Step 4: 10-Formyltetrahydrofolate => Tetrahydrofolate. Reaction R00943. No gene is listed for this step.

Further reactions:
Cobalt-sirohydrochlorin => Cobalt-factor III. Cobalt-sirohydrochlorin + S-Adenosyl-L-methionine <=> Cobalt-factor III + S-Adenosyl-L-homocysteine (R05808, EC 2.1.1.151). Catalysed by precorrin-2 C20-methyltransferase / precorrin-3B C17-methyltransferase: BSL84_26670.
Cobalt-precorrin 4 => Cobalt-precorrin 5A. Cobalt-precorrin 4 + S-Adenosyl-L-methionine <=> Cobalt-precorrin 5A + S-Adenosyl-L-homocysteine (R05810, EC 2.1.1.271). Catalysed by precorrin-4/cobalt-precorrin-4 C11-methyltransferase: BSL84_26680.
Cobalt-precorrin 6 => Cobalt-dihydro-precorrin 6. Cobalt-precorrin 6 + NADH + H+ <=> Cobalt-dihydro-precorrin 6 + NAD+ (R05812, EC 1.3.1.106). Catalysed by precorrin-6A/cobalt-precorrin-6A reductase: BSL84_26675.
Cobalt-dihydro-precorrin 6 => Cobalt-precorrin 7. Cobalt-dihydro-precorrin 6 + S-Adenosyl-L-methionine <=> Cobalt-precorrin 7 + S-Adenosyl-L-homocysteine + CO2 (R07774, EC 2.1.1.196). Catalysed by precorrin-6B C5,15-methyltransferase / cobalt-precorrin-6B C5,C15-methyltransferase: BSL84_06625, BSL84_26685.
Cobalt-precorrin 7 => Cobalt-precorrin 8. Cobalt-precorrin 7 + S-Adenosyl-L-methionine <=> Cobalt-precorrin 8 + S-Adenosyl-L-homocysteine (R07775, EC 2.1.1.289). Catalysed by precorrin-6B C5,15-methyltransferase / cobalt-precorrin-6B C5,C15-methyltransferase: BSL84_06625, BSL84_26685.
Cobalt-precorrin 8 <=> Cobyrinate (R05814, EC 5.4.99.60). Catalysed by precorrin-8X/cobalt-precorrin-8 methylmutase: cobH.
Cobyrinate => Cob(II)yrinate a,c diamide. Cobyrinate + 2 L-Glutamine + 2 ATP + 2 H2O <=> Cob(II)yrinate a,c diamide + 2 L-Glutamate + 2 ADP + 2 Orthophosphate (R05815, EC 6.3.5.11). Catalysed by cobyrinic acid a,c-diamide synthase: BSL84_08100.
Malonyl-[acp] methyl ester => 3-Ketoglutaryl-[acp] methyl ester. Malonyl-[acp] methyl ester + Malonyl-[acyl-carrier protein] <=> 3-Ketoglutaryl-[acp] methyl ester + CO2 + Acyl-carrier protein (R10115, EC 2.3.1.179). Catalysed by 3-oxoacyl-[acyl-carrier-protein] synthase II: BSL84_04745, BSL84_10655, BSL84_14025, BSL84_14030, BSL84_20930.
3-Ketoglutaryl-[acp] methyl ester => 3-Hydroxyglutaryl-[acp] methyl ester. 3-Ketoglutaryl-[acp] methyl ester + NADPH + H+ <=> 3-Hydroxyglutaryl-[acp] methyl ester + NADP+ (R10116, EC 1.1.1.100). Catalysed by 3-oxoacyl-[acyl-carrier protein] reductase: BSL84_05275, BSL84_07890, BSL84_08005, BSL84_08750, BSL84_14020, BSL84_24630, BSL84_27145.
Glutaryl-[acp] methyl ester => 3-Ketopimeloyl-[acp] methyl ester. Glutaryl-[acp] methyl ester + Malonyl-[acyl-carrier protein] <=> 3-Ketopimeloyl-[acp] methyl ester + CO2 + Acyl-carrier protein (R10119, EC 2.3.1.179). Catalysed by 3-oxoacyl-[acyl-carrier-protein] synthase II: BSL84_04745, BSL84_10655, BSL84_14025, BSL84_14030, BSL84_20930.
3-Ketopimeloyl-[acp] methyl ester => 3-Hydroxypimeloyl-[acp] methyl ester. 3-Ketopimeloyl-[acp] methyl ester + NADPH + H+ <=> 3-Hydroxypimeloyl-[acp] methyl ester + NADP+ (R10120, EC 1.1.1.100). Catalysed by 3-oxoacyl-[acyl-carrier protein] reductase: BSL84_05275, BSL84_07890, BSL84_08005, BSL84_08750, BSL84_14020, BSL84_24630, BSL84_27145.
Demethylmenaquinol => Menaquinol. Demethylmenaquinol + S-Adenosyl-L-methionine <=> Menaquinol + S-Adenosyl-L-homocysteine (R09736, EC 2.1.1.163). Catalysed by demethylmenaquinone methyltransferase / 2-methoxy-6-polyprenyl-1,4-benzoquinol methylase: BSL84_19475.
4-Hydroxybenzoate + all-trans-Polyprenyl diphosphate => 4-Hydroxy-3-polyprenylbenzoate. all-trans-Polyprenyl diphosphate + 4-Hydroxybenzoate <=> 4-Hydroxy-3-polyprenylbenzoate + Diphosphate (R05000, EC 2.5.1.39). Catalysed by 4-hydroxybenzoate polyprenyltransferase: ubiA (BSL84_19340).
4-Hydroxy-3-polyprenylbenzoate => 2-Polyprenylphenol. 2-Polyprenylphenol + CO2 <=> 4-Hydroxy-3-polyprenylbenzoate (R04985, EC 4.1.1.98). Catalysed by 4-hydroxy-3-polyprenylbenzoate decarboxylase: BSL84_19330; flavin prenyltransferase: BSL84_19355.
2-Methoxy-6-all-trans-polyprenyl-1,4-benzoquinol => 5-Methoxy-2-methyl-3-(all-trans-polyprenyl)benzene-1,4-diol. S-Adenosyl-L-methionine + 2-Methoxy-6-all-trans-polyprenyl-1,4-benzoquinol <=> S-Adenosyl-L-homocysteine + 5-Methoxy-2-methyl-3-(all-trans-polyprenyl)benzene-1,4-diol (R09737, EC 2.1.1.201). Catalysed by demethylmenaquinone methyltransferase / 2-methoxy-6-polyprenyl-1,4-benzoquinol methylase: BSL84_19475.
D-Fructose 6-phosphate => D-Mannose 6-phosphate. D-Mannose 6-phosphate <=> D-Fructose 6-phosphate (R00772, EC 5.3.1.8). Catalysed by mannose-6-phosphate isomerase: BSL84_12960.
D-Mannose 1-phosphate => GDP-mannose. GTP + D-Mannose 1-phosphate <=> Diphosphate + GDP-mannose (R00885, EC 2.7.7.13). Catalysed by mannose-1-phosphate guanylyltransferase: BSL84_13070.
7,8-Dihydroneopterin => 6-(Hydroxymethyl)-7,8-dihydropterin. 7,8-Dihydroneopterin <=> Glycolaldehyde + 6-(Hydroxymethyl)-7,8-dihydropterin (R03504, EC 4.1.2.25). Catalysed by 7,8-dihydroneopterin aldolase/epimerase/oxygenase: BSL84_15980.
6-(Hydroxymethyl)-7,8-dihydropterin => Dihydropteroate. 6-(Hydroxymethyl)-7,8-dihydropterin + 4-Aminobenzoate <=> Dihydropteroate + H2O (R03066, EC 2.5.1.15). Catalysed by dihydropteroate synthase: BSL84_15970, BSL84_21885.
6-Hydroxymethyl-7,8-dihydropterin diphosphate => Dihydropteroate. 6-Hydroxymethyl-7,8-dihydropterin diphosphate + 4-Aminobenzoate <=> Diphosphate + Dihydropteroate (R03067, EC 2.5.1.15). Catalysed by dihydropteroate synthase: BSL84_15970, BSL84_21885.
Dihydropteroate => Dihydrofolate. ATP + Dihydropteroate + L-Glutamate <=> ADP + Orthophosphate + Dihydrofolate (R02237, EC 6.3.2.12, 6.3.2.17). Catalysed by dihydrofolate synthase / folylpolyglutamate synthase: BSL84_11380.
D-Glucose 1-phosphate => UDP-glucose. UTP + D-Glucose 1-phosphate <=> Diphosphate + UDP-glucose (R00289, EC 2.7.7.9). Catalysed by UTP--glucose-1-phosphate uridylyltransferase: BSL84_13690.
UDP-glucose => UDP-glucuronate. UDP-glucose + H2O + 2 NAD+ <=> UDP-glucuronate + 2 NADH + 2 H+ (R00286, EC 1.1.1.22). Catalysed by UDPglucose 6-dehydrogenase: BSL84_13155.
L-Gulonate => L-Gulono-1,4-lactone. L-Gulono-1,4-lactone + H2O <=> L-Gulonate (R02933, EC 3.1.1.17). Catalysed by gluconolactonase: BSL84_18430.
2-Oxo-3-hydroxy-4-phosphobutanoate <=> O-Phospho-4-hydroxy-L-threonine. O-Phospho-4-hydroxy-L-threonine + 2-Oxoglutarate <=> 2-Oxo-3-hydroxy-4-phosphobutanoate + L-Glutamate (R05085, EC 2.6.1.52). Catalysed by phosphoserine aminotransferase: BSL84_14705.
Pyridoxine phosphate => Pyridoxal phosphate. Pyridoxine phosphate + Oxygen <=> Hydrogen peroxide + Pyridoxal phosphate (R00278, EC 1.4.3.5). Catalysed by pyridoxamine 5'-phosphate oxidase: BSL84_14445, BSL84_14630.
(2S)-2-Phospholactate => (2S)-Lactyl-2-diphospho-5'-guanosine. (2S)-2-Phospholactate + GTP <=> (2S)-Lactyl-2-diphospho-5'-guanosine + Diphosphate (R09397, EC 2.7.7.68). Catalysed by 2-phospho-L-lactate/phosphoenolpyruvate guanylyltransferase: BSL84_23880.
(2S)-Lactyl-2-diphospho-5'-guanosine + 7,8-Didemethyl-8-hydroxy-5-deazariboflavin => Coenzyme F420-0. 7,8-Didemethyl-8-hydroxy-5-deazariboflavin + (2S)-Lactyl-2-diphospho-5'-guanosine <=> Coenzyme F420-0 + GMP (R09398, EC 2.7.8.28). Catalysed by LPPG:FO 2-phospho-L-lactate transferase: BSL84_13010.
3-Aminopropanal => beta-Alanine. 3-Aminopropanal + NAD+ + H2O <=> beta-Alanine + NADH + H+ (R00904, EC 1.2.1.3). Catalysed by aldehyde dehydrogenase (NAD+): BSL84_04130, BSL84_06000, BSL84_07330, BSL84_10360, BSL84_16070, BSL84_20785.
8-Amino-7-(carboxyamino)nonanoate => Dethiobiotin. 8-Amino-7-(carboxyamino)nonanoate + ATP <=> Dethiobiotin + ADP + Orthophosphate (R12934, EC 6.3.3.3). Catalysed by dethiobiotin synthetase: BSL84_05015.
L-Glutamate => gamma-L-Glutamyl-L-cysteine. ATP + L-Glutamate + L-Cysteine <=> ADP + Orthophosphate + gamma-L-Glutamyl-L-cysteine (R00894, EC 6.3.2.2). Catalysed by glutamate---cysteine ligase: BSL84_29580.
D-Ribose 5-phosphate + D-Glyceraldehyde 3-phosphate + L-Glutamine => Pyridoxal phosphate. D-Ribose 5-phosphate + D-Glyceraldehyde 3-phosphate + L-Glutamine <=> Pyridoxal phosphate + L-Glutamate + 3 H2O + Orthophosphate (R10089, EC 4.3.3.6). Catalysed by pyridoxal 5'-phosphate synthase pdxS subunit: BSL84_06435; pyridoxal 5'-phosphate synthase pdxT subunit: BSL84_06430.
7,8-Dihydroneopterin 3'-triphosphate => 7,8-Dihydroneopterin. 7,8-Dihydroneopterin 3'-triphosphate + 3 H2O <=> 7,8-Dihydroneopterin + 3 Orthophosphate (R04620, EC 3.1.3.1). Catalysed by alkaline phosphatase D: BSL84_09035.
Chorismate => 4-Amino-4-deoxychorismate. Chorismate + L-Glutamine <=> 4-Amino-4-deoxychorismate + L-Glutamate (R01716, EC 2.6.1.85). Catalysed by para-aminobenzoate synthetase component II: BSL84_17715; para-aminobenzoate synthetase component I: BSL84_06565; para-aminobenzoate synthetase: BSL84_04760.
Phylloquinone => Phylloquinol. Phylloquinone + NADH + H+ <=> Phylloquinol + NAD+ (R03816, EC 1.6.5.2). Catalysed by NAD(P)H dehydrogenase (quinone): BSL84_23975.
Heme => Heme O. Heme + H2O + trans,trans-Farnesyl diphosphate <=> Heme O + Diphosphate (R07411, EC 2.5.1.141). Catalysed by heme o synthase: BSL84_08295.
Heme O => Heme A. Heme O + H2O + 2 Acceptor <=> Heme A + 2 Reduced acceptor (R07412, EC 1.17.99.9). Catalysed by heme a synthase: BSL84_08280.
GTP => 7,8-Dihydroneopterin 3'-triphosphate. GTP + H2O <=> 7,8-Dihydroneopterin 3'-triphosphate + Formate (R00424, EC 3.5.4.16). Catalysed by GTP cyclohydrolase IA: BSL84_15995.
4-Methyl-5-(2-phosphooxyethyl)thiazole + 4-Amino-5-hydroxymethyl-2-methylpyrimidine diphosphate => Thiamin monophosphate. 4-Amino-5-hydroxymethyl-2-methylpyrimidine diphosphate + 4-Methyl-5-(2-phosphooxyethyl)thiazole <=> Diphosphate + Thiamin monophosphate (R03223, EC 2.5.1.3). Catalysed by thiamine-phosphate pyrophosphorylase: BSL84_09225.
Menaquinone => Menaquinol. Menaquinone + H+ + NADH <=> Menaquinol + NAD+ (R02964, EC 1.6.5.2). Catalysed by NAD(P)H dehydrogenase (quinone): BSL84_23975.
NAD+ => NADP+. ATP + NAD+ <=> ADP + NADP+ (R00104, EC 2.7.1.23). Catalysed by NAD+ kinase: BSL84_07685.
Tetrahydrofolate <=> THF-L-glutamate. ATP + Tetrahydrofolate + L-Glutamate <=> ADP + Orthophosphate + THF-L-glutamate (R00942, EC 6.3.2.17). Catalysed by dihydrofolate synthase / folylpolyglutamate synthase: BSL84_11380.
4-Amino-5-hydroxymethyl-2-methylpyrimidine => 4-Amino-2-methyl-5-(phosphooxymethyl)pyrimidine. ATP + 4-Amino-5-hydroxymethyl-2-methylpyrimidine <=> ADP + 4-Amino-2-methyl-5-(phosphooxymethyl)pyrimidine (R03471, EC 2.7.1.49). Catalysed by hydroxymethylpyrimidine/phosphomethylpyrimidine kinase: BSL84_23915.
Enzyme N6-(dihydrolipoyl)lysine <=> Enzyme N6-(lipoyl)lysine. Enzyme N6-(dihydrolipoyl)lysine + NAD+ <=> Enzyme N6-(lipoyl)lysine + NADH + H+ (R07618, EC 1.8.1.4). Catalysed by dihydrolipoyl dehydrogenase: BSL84_09605, BSL84_26360.
L-Methionine => S-Adenosyl-L-methionine. Orthophosphate + Diphosphate + S-Adenosyl-L-methionine <=> ATP + L-Methionine + H2O (R00177, EC 2.5.1.6). Catalysed by S-adenosylmethionine synthetase: BSL84_06190, BSL84_16375.
Nicotinamide => Nicotinate. Nicotinamide + H2O <=> Nicotinate + Ammonia (R01268, EC 3.5.1.19). Catalysed by nicotinamidase/pyrazinamidase: BSL84_12500.
Nicotinate => Nicotinate D-ribonucleotide. Nicotinate D-ribonucleotide + Diphosphate + ADP + Orthophosphate <=> Nicotinate + 5-Phospho-alpha-D-ribose 1-diphosphate + ATP + H2O + H+ (R01724, EC 6.3.4.21). Catalysed by nicotinate phosphoribosyltransferase: BSL84_12495.
Cob(I)alamin => Cobamide coenzyme. ATP + Cob(I)alamin <=> Triphosphate + Cobamide coenzyme (R01492, EC 2.5.1.17). Catalysed by cob(I)alamin adenosyltransferase: BSL84_23015; cob(I)alamin adenosyltransferase: BSL84_08095.
3-(4-Hydroxyphenyl)pyruvate => Homogentisate. 3-(4-Hydroxyphenyl)pyruvate + Oxygen <=> Homogentisate + CO2 (R02521, EC 1.13.11.27). Catalysed by 4-hydroxyphenylpyruvate dioxygenase: BSL84_12545.
L-Cysteine => [Enzyme]-S-sulfanylcysteine. [Enzyme]-cysteine + L-Cysteine <=> [Enzyme]-S-sulfanylcysteine + L-Alanine (R07460, EC 2.8.1.7). Catalysed by cysteine desulfurase: BSL84_09475, BSL84_23490, BSL84_30315.
THF-polyglutamate <=> THF-polyglutamate. ATP + THF-polyglutamate(n) + L-Glutamate <=> ADP + Orthophosphate + THF-polyglutamate(n+1) (R04241, EC 6.3.2.17). Catalysed by dihydrofolate synthase / folylpolyglutamate synthase: BSL84_11380.

Other genes on the map:
BSL84_15985: 2-amino-4-hydroxy-6-hydroxymethyldihydropteridine diphosphokinase [K00950; EC 2.7.6.3]

Modules complete in this genome:
Adenine ribonucleotide biosynthesis, IMP => ADP,ATP (M00049)
Pyrimidine ribonucleotide biosynthesis, UMP => UDP/UTP,CDP/CTP (M00052)
NAD biosynthesis, aspartate => quinolinate => NAD (M00115)
Pantothenate biosynthesis, valine/L-aspartate => pantothenate (M00119)
Coenzyme A biosynthesis, pantothenate => CoA (M00120)
Heme biosynthesis, plants and bacteria, glutamate => heme (M00121)
Cobalamin biosynthesis, cobyrinate a,c-diamide => cobalamin (M00122)
Biotin biosynthesis, pimeloyl-ACP/CoA => biotin (M00123)
Siroheme biosynthesis, glutamyl-tRNA => siroheme (M00846)
Lipoic acid biosynthesis, plants and bacteria, octanoyl-ACP => dihydrolipoyl-E2/H (M00881)
Heme biosynthesis, bacteria, glutamyl-tRNA => coproporphyrin III => heme (M00926)
Pyridoxal phosphate biosynthesis, R5P + glyceraldehyde-3P + glutamine => pyridoxal-P (M00916)
Menaquinone biosynthesis, futalosine pathway (M00930)
